Lactobacillus helveticus strain MB2-1 (Tjmoutinho/Lactobacillus): Glyoxylate and dicarboxylate metabolism
Organism: Lactobacillus helveticus
3 reactions and 2 genes.
The model file names no subsystems; reactions are grouped by the subsystem or pathway that their identifiers have in BiGG, VMH, KEGG or MetaCyc, so a group may be only a fragment of its pathway.

1. Glycolate:NADP+ oxidoreductase, EC 1.1.1.26, 1.1.1.79
   NADP + Glycolate ⇌ NADPH + Glyoxalate + H+  (cytosol)
   Genes: 1587_._23_._peg_._1169 and 1587_._23_._peg_._1169

2. Glycolate:NAD+ oxidoreductase, EC 1.1.1.26, 1.1.1.29, 1.1.99.14
   NAD + Glycolate ⇌ NADH + Glyoxalate + H+  (cytosol)
   Genes: (1587_._23_._peg_._1169 and 1587_._23_._peg_._1169) or 1587_._23_._peg_._1169

3. hydroxypyruvate carboxy-lyase (glycolaldehyde-forming), EC 4.1.1.40
   H+ + Hydroxypyruvate ⇌ CO2 + Glycolaldehyde  (cytosol)
   Genes: 1587_._23_._peg_._513

Genes: 1587_._23_._peg_._1169, 1587_._23_._peg_._513